# Biotin metabolism - Granulicella sp. 5B5
KEGG pathway grb00780
Organism: Granulicella sp. 5B5 (Prokaryotes > Bacteria > Acidobacteriota > Granulicella)
Derived from the reference map by orthology, which does not show that the pathway is active here.
Only part of this genome's gene assignments is listed here.
Class: Metabolism > Metabolism of cofactors and vitamins

## Pimeloyl-ACP biosynthesis, BioC-BioH pathway, malonyl-ACP => pimeloyl-ACP (module M00572, partly present)
(1) Malonyl-[acyl-carrier protein] => Malonyl-[acp] methyl ester. Reaction R09543.
(2) Malonyl-[acp] methyl ester => 3-Ketoglutaryl-[acp] methyl ester. Malonyl-[acp] methyl ester + Malonyl-[acyl-carrier protein] <=> 3-Ketoglutaryl-[acp] methyl ester + CO2 + Acyl-carrier protein (R10115, EC 2.3.1.179). Catalysed by 3-oxoacyl-[acyl-carrier-protein] synthase II: fabF (GOB94_07685).
(3) 3-Ketoglutaryl-[acp] methyl ester => 3-Hydroxyglutaryl-[acp] methyl ester. 3-Ketoglutaryl-[acp] methyl ester + NADPH + H+ <=> 3-Hydroxyglutaryl-[acp] methyl ester + NADP+ (R10116, EC 1.1.1.100). Catalysed by 3-oxoacyl-[acyl-carrier protein] reductase: GOB94_02265, GOB94_03255, GOB94_04045, GOB94_06990, GOB94_08130, fabG (GOB94_14555).
(4) 3-Hydroxyglutaryl-[acp] methyl ester => Enoylglutaryl-[acp] methyl ester. 3-Hydroxyglutaryl-[acp] methyl ester <=> Enoylglutaryl-[acp] methyl ester + H2O (R10117, EC 4.2.1.59). Catalysed by 3-hydroxyacyl-[acyl-carrier-protein] dehydratase: fabZ (GOB94_08140).
(5) Enoylglutaryl-[acp] methyl ester => Glutaryl-[acp] methyl ester. Enoylglutaryl-[acp] methyl ester + NADPH + H+ <=> Glutaryl-[acp] methyl ester + NADP+ (R10118, EC 1.3.1.10). Catalysed by enoyl-[acyl-carrier protein] reductase I: GOB94_14955.
(6) Glutaryl-[acp] methyl ester => 3-Ketopimeloyl-[acp] methyl ester. Glutaryl-[acp] methyl ester + Malonyl-[acyl-carrier protein] <=> 3-Ketopimeloyl-[acp] methyl ester + CO2 + Acyl-carrier protein (R10119, EC 2.3.1.179). Catalysed by 3-oxoacyl-[acyl-carrier-protein] synthase II: fabF.
(7) 3-Ketopimeloyl-[acp] methyl ester => 3-Hydroxypimeloyl-[acp] methyl ester. 3-Ketopimeloyl-[acp] methyl ester + NADPH + H+ <=> 3-Hydroxypimeloyl-[acp] methyl ester + NADP+ (R10120, EC 1.1.1.100). Catalysed by 3-oxoacyl-[acyl-carrier protein] reductase: GOB94_02265, GOB94_03255, GOB94_04045, GOB94_06990, GOB94_08130, fabG.
(8) 3-Hydroxypimeloyl-[acp] methyl ester => Enoylpimeloyl-[acp] methyl ester. 3-Hydroxypimeloyl-[acp] methyl ester <=> Enoylpimeloyl-[acp] methyl ester + H2O (R10121, EC 4.2.1.59). Catalysed by 3-hydroxyacyl-[acyl-carrier-protein] dehydratase: fabZ.
(9) Enoylpimeloyl-[acp] methyl ester => Pimeloyl-[acyl-carrier protein] methyl ester. Enoylpimeloyl-[acp] methyl ester + NADPH + H+ <=> Pimeloyl-[acyl-carrier protein] methyl ester + NADP+ (R10122, EC 1.3.1.10). Catalysed by enoyl-[acyl-carrier protein] reductase I: GOB94_14955.
(10) Pimeloyl-[acyl-carrier protein] methyl ester => Pimeloyl-[acyl-carrier protein]. Reaction R09725.
